Nicotinate and nicotinamide metabolism in Homo sapiens
Subsystem of blankName (QuantitativeBiology/ai-hackathon-humangem), a genome-scale metabolic model of Homo sapiens. It holds 36 reactions and 46 genes.

1. Isocitrate:NADP+ oxidoreductase (decarboxylating), EC 1.1.1.42
   isocitrate + NADP+ <=> AKG + CO2 + NADPH  (peroxisome)
   Genes: IDH1
   Evidence: PMID 15173171, 10521434
   Rhea 19632, 19629; KEGG R00267; MetaNetX MNXR115983

2. NADH:ferricytochrome-b5 oxidoreductase, EC 1.6.2.2
   2 ferricytochrome B5 + NADH <=> 2 ferrocytochrome B5 + H+ + NAD+  (cytosol)
   Genes: CYB5R4 or CYB5R3 or CYB5R1 or CYB5R2 or CYB5R5
   Evidence: PMID 2500149, 6841358, 7294831, 8143727
   Rhea 46680; KEGG R00100; MetaNetX MNXR106388

3. 3-Hydroxyanthranilate:oxygen 3,4-oxidoreductase (decyclizing), EC 1.13.11.6
   3-hydroxyanthranilate + O2 => 2-amino-3-carboxymuconate semialdehyde + H+  (cytosol)
   Genes: HAAO
   Evidence: PMID 12007609
   Rhea 17953; KEGG R02665; MetaNetX MNXR94889

4. Nicotinate-nucleotide:pyrophosphate phosphoribosyltransferase (carboxylating), EC 2.4.2.19
   2 H+ + PRPP + quinolinate => CO2 + nicotinate ribonucleotide + PPi  (cytosol)
   Genes: QPRT
   Evidence: PMID 17868694
   Rhea 12735, 12733; KEGG R03348; MetaNetX MNXR101980

5. nicotinate D-ribonucleotide phosphohydrolase, EC 3.1.3.5
   H2O + nicotinate ribonucleotide => nicotinate D-ribonucleoside + Pi  (cytosol)
   Genes: ACP3 or NT5C2 or NT5C1A or NT5C3A or NT5C or NT5E or NT5C3B or RBAK or NT5C1B or NT5M
   Evidence: PMID 11690631, 17405878, 6284244, 7999131
   Rhea 30935; KEGG R03346; MetaNetX MNXR102027

6. ATP:beta-D-ribosylnicotinate 5-phosphotransferase
   ATP + nicotinate D-ribonucleoside => ADP + H+ + nicotinate ribonucleotide  (cytosol)
   Genes: NMRK2 or NMRK1
   Rhea 25568; KEGG R03347; MetaNetX MNXR101960

7. ATP:nicotinamide-nucleotide adenylyltransferase, EC 2.7.7.1, 2.7.7.18
   ATP + H+ + nicotinate ribonucleotide => deamido-NAD + PPi  (cytosol)
   Genes: NMNAT2 or NMNAT3 or NMNAT1
   Rhea 22860; KEGG R03005; MetaNetX MNXR101978

8. Deamino-NAD+ nucleotidohydrolase, EC 3.6.1.22, 3.6.1.9
   deamido-NAD + H2O => AMP + 2 H+ + nicotinate ribonucleotide  (cytosol)
   Genes: NUDT12 or ENPP3 or ENPP1
   Evidence: PMID 11579996, 11946484
   KEGG R03004; MetaNetX MNXR97624

9. Deamido-NAD+:L-glutamine amido-ligase (AMP-forming), EC 6.3.5.1
   ATP + deamido-NAD + glutamine + H2O => AMP + glutamate + H+ + NAD+ + PPi  (cytosol)
   Genes: NADSYN1
   Evidence: PMID 11947665, 12547821, 2107886
   Rhea 24385, 24384; KEGG R00257; MetaNetX MNXR97678

10. deamido-NAD+:ammonia ligase (AMP-forming), EC 6.3.5.1
   ATP + deamido-NAD + NH3 => AMP + NAD+ + PPi  (cytosol)
   Genes: NADSYN1
   Rhea 21188; KEGG R00189; MetaNetX MNXR101897

11. Nicotinate D-ribonucleoside:orthophosphate ribosyltransferase, EC 2.4.2.1
   nicotinate D-ribonucleoside + Pi => H+ + nicotinate + ribose-1-phosphate  (cytosol)
   Genes: PNP
   Evidence: PMID 2301, 37803
   KEGG R02295; MetaNetX MNXR102011

12. 5-phospho-alpha-D-ribose 1-diphosphate:nicotinate ligase (ADP, diphosphate-forming), EC 2.4.2.11
   H+ + nicotinate + PRPP => nicotinate ribonucleotide + PPi  (cytosol)
   Genes: NAPRT
   Evidence: PMID 17604275
   Rhea 36163; KEGG R01724; MetaNetX MNXR101909, MNXR101910

13. MAR08791, EC 2.4.2.1
   H+ + nicotinamide + ribose-1-phosphate <=> nicotinamide ribonucleoside + Pi  (cytosol)
   Genes: PNP
   MetaNetX MNXR103048

14. MAR04265, EC 2.7.1.22
   ATP + nicotinamide ribonucleoside => ADP + H+ + nicotinamide D-ribonucleotide  (cytosol)
   Genes: NMRK2 or NMRK1

15. nicotinamide-D-ribonucleotide amidohydrolase, EC 3.5.1.42
   H2O + nicotinamide D-ribonucleotide => H+ + NH3 + nicotinate ribonucleotide  (cytosol)
   Evidence: PMID 7021549
   Rhea 12400; KEGG R02322; MetaNetX MNXR101969

16. MAR04264, EC 3.1.3.5
   H2O + nicotinamide D-ribonucleotide => nicotinamide ribonucleoside + Pi  (cytosol)
   Genes: ACP3 or NT5C2 or NT5C1A or NT5C3A or NT5C or NT5E or NT5C3B or NT5C1B or NT5M

17. Nicotinamide-Nucleotide Adenylyltransferase, EC 2.7.4.6
   ATP + H+ + nicotinamide D-ribonucleotide => NAD+ + PPi  (cytosol)
   Genes: NMNAT2 or NMNAT3
   MetaNetX MNXR95841

18. MAR04263, EC 3.6.1.22
   H2O + NAD+ => AMP + 2 H+ + nicotinamide D-ribonucleotide  (cytosol)
   Genes: NUDT12

19. MAR04267, EC 2.7.7.1
   ATP + H+ + nicotinamide D-ribonucleotide => NAD+ + PPi  (mitochondria)
   Genes: NMNAT2 or NMNAT3 or NMNAT1

20. ATP:NAD+ 2'-phosphotransferase, EC 2.7.1.23
   ATP + NAD+ => ADP + H+ + NADP+  (mitochondria)
   Genes: NADK2
   Evidence: PMID 11594753
   Rhea 18630, 18629; KEGG R00104; MetaNetX MNXR101882

21. ATP:NAD+ 2'-phosphotransferase, EC 2.7.1.23
   ATP + NAD+ => ADP + H+ + NADP+  (cytosol)
   Genes: NADK
   Evidence: PMID 11594753
   Rhea 18630, 18629; KEGG R00104; MetaNetX MNXR101882

22. NADP+ 2'-phosphohydrolase, EC 3.1.3.2
   H2O + NADP+ => NAD+ + Pi  (cytosol)
   Genes: ACP3 or ACP5 or ACP4 or PXYLP1 or ACP6 or ACP7
   Rhea 28051, 28050; KEGG R00118

23. ATP:nicotinamide-nucleotide adenylyltransferase, EC 2.7.7.1
   ATP + H+ + nicotinate ribonucleotide => deamido-NAD + PPi  (nucleus)
   Genes: NMNAT1
   Rhea 22860; KEGG R03005; MetaNetX MNXR101978

24. deamido-NAD+:ammonia ligase (AMP-forming), EC 6.3.5.1
   ATP + deamido-NAD + NH3 => AMP + NAD+ + PPi  (nucleus)
   Genes: NADSYN1
   Rhea 21188; KEGG R00189; MetaNetX MNXR101897

25. NAD+ glycohydrolase, EC 3.2.2.5
   H2O + NAD+ => ADP-ribose + H+ + nicotinamide  (extracellular)
   Genes: CD38 or BST1
   Rhea 16301; KEGG R00102; MetaNetX MNXR101888

26. NAD+ glycohydrolase, EC 3.2.2.5
   H2O + NAD+ => ADP-ribose + H+ + nicotinamide  (cytosol)
   Genes: CD38 or BST1
   Rhea 16301; KEGG R00102; MetaNetX MNXR101888

27. nicotinamide-D-ribonucleotide:diphosphate phospho-alpha-D-ribosyltransferase, EC 2.4.2.12
   H+ + nicotinamide + PRPP => nicotinamide D-ribonucleotide + PPi  (cytosol)
   Genes: NAMPT
   Evidence: PMID 12555668, 1443581, 14612543, 4344987, 6176238
   Rhea 16152, 16149; KEGG R01271; MetaNetX MNXR101911

28. S-Adenosyl-L-methionine:nicotinamide N-methyltransferase, EC 2.1.1.1
   nicotinamide + SAM => 1-methylnicotinamide + SAH  (cytosol)
   Genes: NNMT
   Rhea 23885, 23884; KEGG R01269; MetaNetX MNXR101981

29. Aldehyde:oxygen oxidoreductase, EC 1.2.3.1
   1-methylnicotinamide + H2O + O2 => H+ + H2O2 + N1-methyl-4-pyridone-5-carboxamide  (cytosol)
   Genes: AOX1
   KEGG R04085; MetaNetX MNXR108646

30. Aldehyde:oxygen oxidoreductase, EC 1.2.3.1
   1-methylnicotinamide + H2O + O2 => H+ + H2O2 + N1-methyl-2-pyridone-5-carboxamide  (cytosol)
   Genes: AOX1
   KEGG R08408; MetaNetX MNXR111953

31. NAD+:protein-L-arginine ADP-D-ribosyltransferase, EC 2.4.2.31
   [protein]-L-arginine + NAD+ => [protein]-omega-N-(ADP-D-ribosyl)-L-arginine + H+ + nicotinamide  (cytosol)
   Genes: SIRT6 or ART4 or ART1 or ART3 or ART5
   Rhea 19149; KEGG R00555; MetaNetX MNXR106580

32. NAD+:protein-L-arginine ADP-D-ribosyltransferase, EC 2.4.2.31
   [protein]-L-arginine + H2O + NAD+ => [protein] + H+ + N(omega)-(ADP-D-ribosyl)-L-arginine + nicotinamide  (cytosol)
   Genes: SIRT6 or ART4 or ART1 or ART3 or ART5
   Rhea 19149; KEGG R00555; MetaNetX MNXR106580

33. NADP+:nicotinate ADP-ribosyltransferase, EC 3.2.2.5
   H2O + NADP+ => ADP-ribose-2-phosphate + H+ + nicotinamide  (cytosol)
   Genes: CD38 or BST1
   Rhea 19849; KEGG R00119; MetaNetX MNXR106397

34. NADP+:nicotinate ADP-ribosyltransferase, EC 3.2.2.5
   H2O + NADP+ => ADP-ribose-2-phosphate + H+ + nicotinamide  (extracellular)
   Genes: CD38 or BST1
   Rhea 19849; KEGG R00119; MetaNetX MNXR101895

35. MAR08790, EC 2.7.7.1
   ATP + H+ + nicotinamide D-ribonucleotide => NAD+ + PPi  (nucleus)
   Genes: NMNAT1
   MetaNetX MNXR95841

36. Nicotinate-Nucleotide Adenylyltransferase, Mitochondrial, EC 2.7.7.18
   ATP + H+ + nicotinate ribonucleotide => PPi + deamido-NAD  (mitochondria)
   Genes: NMNAT3
   Evidence: PMID 12574164
   MetaNetX MNXR101978